One subsystem of BW25113 (Rodri-rf/Metabolic_engineering_weird_tests), a genome-scale metabolic model of Escherichia coli str. K-12 substr. MG1655: 4 reactions and 2 genes.
The model file names no subsystems; reactions are grouped by the subsystem or pathway that their identifiers have in BiGG, VMH, KEGG or MetaCyc, so a group may be only a fragment of its pathway.

- ATP + H2O => ADP + H+ + Phosphate in the cytosol. ATP maintenance requirement (EC 3.6.1.5, 3.6.3.34, 3.6.3.20, 3.6.3.53, 3.6.3.8, 3.6.3.32, 3.6.4.12, 3.6.3.48, 3.6.3.40, 3.6.3.9, 3.6.3.23, 3.6.3.22, 3.6.3.54, 3.6.3.1, 3.6.1.8, 3.6.3.29, 3.6.3.17, 3.6.3.50, 3.6.3.39, 3.6.3.19, 3.6.3.4, 3.6.3.35, 3.6.3.16, 3.6.4.4, 3.6.3.37, 3.6.4.8, 3.6.3.31, 3.6.3.6, 3.6.4.5, 3.6.3.52, 3.6.3.2, 3.6.3.14, 3.6.3.51, 3.6.3.25, 3.6.3.38, 3.6.3.33, 3.6.3.43, 3.6.4.10, 3.6.4.13, 3.6.3.3, 3.6.3.10, 3.6.3.24, 3.6.3.44, 3.6.3.15, 3.6.3.5, 3.6.1.3, 3.6.1.15, 3.6.4.2, 3.6.4.3, 3.6.3.42, 3.6.3.11, 3.6.3.28, 3.6.3.30, 3.6.4.1, 3.6.4.11, 3.6.3.47, 3.6.4.6, 3.6.3.36, 3.6.3.21, 3.6.3.12, 3.6.3.18, 3.6.3.26, 3.6.3.27, 3.6.3.7, 3.6.4.9, 3.6.4.7, 3.6.3.46, 3.6.3.41, 3.6.3.49), no gene assigned.
- ATP + H2O => ADP + H+ + Phosphate in the cytosol. Nucleoside-triphosphatase (ATP) (EC 3.6.1.5, 3.6.3.34, 3.6.3.20, 3.6.3.53, 3.6.3.8, 3.6.3.32, 3.6.4.12, 3.6.3.48, 3.6.3.40, 3.6.3.9, 3.6.3.23, 3.6.3.22, 3.6.3.54, 3.6.3.1, 3.6.1.8, 3.6.3.29, 3.6.3.17, 3.6.3.50, 3.6.3.39, 3.6.3.19, 3.6.3.4, 3.6.3.35, 3.6.3.16, 3.6.4.4, 3.6.3.37, 3.6.4.8, 3.6.3.31, 3.6.3.6, 3.6.4.5, 3.6.3.52, 3.6.3.2, 3.6.3.14, 3.6.3.51, 3.6.3.25, 3.6.3.38, 3.6.3.33, 3.6.3.43, 3.6.4.10, 3.6.4.13, 3.6.3.3, 3.6.3.10, 3.6.3.24, 3.6.3.44, 3.6.3.15, 3.6.3.5, 3.6.1.3, 3.6.1.15, 3.6.4.2, 3.6.4.3, 3.6.3.42, 3.6.3.11, 3.6.3.28, 3.6.3.30, 3.6.4.1, 3.6.4.11, 3.6.3.47, 3.6.4.6, 3.6.3.36, 3.6.3.21, 3.6.3.12, 3.6.3.18, 3.6.3.26, 3.6.3.27, 3.6.3.7, 3.6.4.9, 3.6.4.7, 3.6.3.46, 3.6.3.41, 3.6.3.49), encoded by hscC or rsgA.
- 0.000223 10-Formyltetrahydrofolate [cytosol] + 2.6e-05 [2Fe-2S] iron-sulfur cluster [cytosol] + 0.000223 2-Octaprenyl-6-hydroxyphenol [cytosol] + 0.00026 [4Fe-4S] iron-sulfur cluster [cytosol] + 0.513689 L-Alanine [cytosol] + 0.000223 S-Adenosyl-L-methionine [cytosol] + 0.295792 L-Arginine [cytosol] + 0.241055 L-Asparagine [cytosol] + 0.241055 L-Aspartate [cytosol] + 75.5522 ATP [cytosol] + 2e-06 Biotin [cytosol] + 0.005205 Calcium [cytosol] + 0.005205 Chloride [cytosol] + 0.000576 CoA [cytosol] + 2.5e-05 Co2+ [cytosol] + 0.133508 CTP [cytosol] + 0.000709 Copper [cytosol] + 0.09158 L-Cysteine [cytosol] + 0.026166 DATP [cytosol] + 0.027017 DCTP [cytosol] + 0.027017 DGTP [cytosol] + 0.026166 DTTP [cytosol] + 0.000223 FAD [cytosol] + 0.006715 Fe2+ [cytosol] + 0.007808 Iron (Fe3+) [cytosol] + 0.26316 L-Glutamine [cytosol] + 0.26316 L-Glutamate [cytosol] + 0.612638 Glycine [cytosol] + 0.215096 GTP [cytosol] + 70.0288 H2O [cytosol] + 0.094738 L-Histidine [cytosol] + 0.290529 L-Isoleucine [cytosol] + 0.195193 Potassium [cytosol] + 0.019456 KDO(2)-lipid IV(A) [extracellular space] + 0.450531 L-Leucine [cytosol] + 0.343161 L-Lysine [cytosol] + 0.153686 L-Methionine [cytosol] + 0.008675 Magnesium [cytosol] + 0.000223 5,10-Methylenetetrahydrofolate [cytosol] + 0.000691 Manganese [cytosol] + 7e-06 Molybdate [cytosol] + 0.013894 Two disacharide linked murein units, pentapeptide crosslinked tetrapeptide (A2pm->D-ala) (middle of chain) [periplasm] + 0.001831 NAD+ [cytosol] + 0.000447 NADP+ [cytosol] + 0.013013 Ammonium [cytosol] + 0.000323 Nickel [cytosol] + 0.063814 Phosphatidylethanolamine (dihexadecanoyl, n-C16:0) [periplasm] + 0.075214 Phosphatidylethanolamine (dihexadec-9enoyl, n-C16:1) [periplasm] + 0.185265 L-Phenylalanine [cytosol] + 0.000223 Protoheme [cytosol] + 0.221055 L-Proline [cytosol] + 0.000223 Pyridoxal 5'-phosphate [cytosol] + 0.000223 Riboflavin [cytosol] + 0.215792 L-Serine [cytosol] + 0.000223 Siroheme [cytosol] + 0.004338 Sulfate [cytosol] + 9.8e-05 Succinyl-CoA [cytosol] + 0.000223 5,6,7,8-Tetrahydrofolate [cytosol] + 0.000223 Thiamine diphosphate [cytosol] + 0.253687 L-Threonine [cytosol] + 0.056843 L-Tryptophan [cytosol] + 0.137896 L-Tyrosine [cytosol] + 5.5e-05 Undecaprenyl diphosphate [cytosol] + 0.144104 UTP [cytosol] + 0.423162 L-Valine [cytosol] + 0.000341 Zinc [cytosol] => 75.3772 ADP [cytosol] + 75.3772 H+ [cytosol] + 75.3732 Phosphate [cytosol] + 0.773903 Diphosphate [cytosol]. E. coli biomass objective function (iML1515) - core - with 75.37 GAM estimate, no gene assigned.
- 0.000223 10-Formyltetrahydrofolate [cytosol] + 0.000223 2-Demethylmenaquinol 8 [cytosol] + 2.5e-05 [2Fe-2S] iron-sulfur cluster [cytosol] + 0.000248 [4Fe-4S] iron-sulfur cluster [cytosol] + 0.000223 5-Methyltetrahydrofolate [cytosol] + 0.000279 Acetyl-CoA [cytosol] + 0.000223 Adenosylcobalamin [cytosol] + 0.499149 L-Alanine [cytosol] + 0.000223 S-Adenosyl-L-methionine [cytosol] + 0.28742 L-Arginine [cytosol] + 0.234232 L-Asparagine [cytosol] + 0.234232 L-Aspartate [cytosol] + 75.5522 ATP [cytosol] + 2e-06 Biotin [cytosol] + 0.004952 Calcium [cytosol] + 0.000223 Chorismate [cytosol] + 0.004952 Chloride [cytosol] + 0.002944 Cardiolipin (tetrahexadecanoyl, n-C16:0) [periplasm] + 0.00229 Cardiolipin (tetrahexadec-9-enoyl, n-C16:1) [periplasm] + 0.00118 Cardiolipin (tetraoctadec-11-enoyl, n-C18:1) [periplasm] + 0.000168 CoA [cytosol] + 2.4e-05 Co2+ [cytosol] + 0.008151 Core oligosaccharide lipid A [extracellular space] + 0.129799 CTP [cytosol] + 0.000674 Copper [cytosol] + 0.088988 L-Cysteine [cytosol] + 0.024805 DATP [cytosol] + 0.025612 DCTP [cytosol] + 0.025612 DGTP [cytosol] + 0.024805 DTTP [cytosol] + 0.000223 Enterochelin [cytosol] + 0.000223 FAD [cytosol] + 0.006388 Fe2+ [cytosol] + 0.007428 Iron (Fe3+) [cytosol] + 0.255712 L-Glutamine [cytosol] + 0.255712 L-Glutamate [cytosol] + 0.595297 Glycine [cytosol] + 0.154187 Glycogen [cytosol] + 0.000223 Reduced glutathione [cytosol] + 0.209121 GTP [cytosol] + 70.0288 H2O [cytosol] + 0.000223 Heme O [cytosol] + 0.092056 L-Histidine [cytosol] + 0.282306 L-Isoleucine [cytosol] + 0.18569 Potassium [cytosol] + 0.437778 L-Leucine [cytosol] + 3e-06 Lipoate (protein bound) [cytosol] + 0.333448 L-Lysine [cytosol] + 3.1e-05 Malonyl CoA [cytosol] + 0.149336 L-Methionine [cytosol] + 0.008253 Magnesium [cytosol] + 0.000223 5,10-Methylenetetrahydrofolate [cytosol] + 0.000658 Manganese [cytosol] + 7e-06 Molybdate [cytosol] + 7e-06 Molybdopterin cytosine dinucleotide [cytosol] + 7e-06 Molybdopterin guanine dinucleotide [cytosol] + 0.000223 Menaquinol 8 [cytosol] + 0.001345 Two linked disacharide tripeptide murein units (uncrosslinked, middle of chain) [periplasm] + 0.000605 Two disacharide linked murein units, tripeptide crosslinked tetrapeptide (A2pm->D-ala) (middle of chain) [periplasm] + 0.005381 Two linked disacharide tetrapeptide murein units (uncrosslinked, middle of chain) [periplasm] + 0.005448 Two disacharide linked murein units, tetrapeptide corsslinked tetrapeptide (A2pm->D-ala) (middle of chain) [periplasm] + 0.000673 Three disacharide linked murein units (tetrapeptide crosslinked tetrapeptide (A2pm->D-ala) & tetrapeptide corsslinked tetrapeptide (A2pm->D-ala)) (middle of chain) [periplasm] + 0.001787 NAD+ [cytosol] + 4.5e-05 NADH [cytosol] + 0.000112 NADP+ [cytosol] + 0.000335 NADPH [cytosol] + 0.012379 Ammonium [cytosol] + 0.000307 Nickel [cytosol] + 0.044164 Phosphatidylethanolamine (dihexadecanoyl, n-C16:0) [periplasm] + 0.03435 Phosphatidylethanolamine (dihexadec-9enoyl, n-C16:1) [periplasm] + 0.017704 Phosphatidylethanolamine (dioctadec-11-enoyl, n-C18:1) [periplasm] + 0.010599 Phosphatidylglycerol (dihexadecanoyl, n-C16:0) [periplasm] + 0.008244 Phosphatidylglycerol (dihexadec-9-enoyl, n-C16:1) [periplasm] + 0.004249 Phosphatidylglycerol (dioctadec-11-enoyl, n-C18:1) [periplasm] + 0.180021 L-Phenylalanine [cytosol] + 0.000223 Protoheme [cytosol] + 0.214798 L-Proline [cytosol] + 0.03327 Putrescine [cytosol] + 0.000223 Pyridoxal 5'-phosphate [cytosol] + 0.000223 Ubiquinol-8 [cytosol] + 0.000223 Riboflavin [cytosol] + 0.209684 L-Serine [cytosol] + 0.000223 Siroheme [cytosol] + 0.004126 Sulfate [cytosol] + 0.006744 Spermidine [cytosol] + 9.8e-05 Succinyl-CoA [cytosol] + 0.000223 5,6,7,8-Tetrahydrofolate [cytosol] + 0.000223 Thiamine diphosphate [cytosol] + 0.246506 L-Threonine [cytosol] + 0.055234 L-Tryptophan [cytosol] + 0.133993 L-Tyrosine [cytosol] + 5.5e-05 Undecaprenyl diphosphate [cytosol] + 0.140101 UTP [cytosol] + 0.411184 L-Valine [cytosol] + 0.000324 Zinc [cytosol] => 75.3772 ADP [cytosol] + 75.3772 H+ [cytosol] + 75.3732 Phosphate [cytosol] + 0.749831 Diphosphate [cytosol]. E. coli biomass objective function (iML1515) - WT - with 75.37 GAM estimate, no gene assigned.

Genes: hscC, rsgA

Subsystem: Biomass and maintenance functions